Starch and sucrose metabolism in Yarrowia lipolytica
Subsystem of v4.1.2 (Halion1/dFBA-Y.lipo), a genome-scale metabolic model of Yarrowia lipolytica. It holds 19 reactions and 26 genes.

- H2O + trehalose → 2 D-glucose in the vacuole. alpha,alpha-trehalase (EC 3.2.1.28), encoded by YALI0E07744g. Reaction included due to orthology with S. cerevisiae gene, added by getModelFromHomology
- (1-3)-beta-D-glucan + H2O → D-glucose in the extracellular. exo-1,3-beta-glucan glucohydrase (EC 3.2.1.58, 3.2.1.6), encoded by YALI0B03564g or YALI0B17996g or YALI0F05390g. PMID 8458852. Reaction included due to orthology and bidirectional BLAST with S. cerevisiae gene, added by getModelFromHomology
- glycogen + H2O → D-glucose in the vacuole. glucan 1,4-alpha-glucosidase, vacuole (EC 3.2.1.3), encoded by YALI0E05203g. PMID 11486014. Reaction included due to orthology with S. cerevisiae gene, added by getModelFromHomology
- ATP + D-fructose → ADP + D-fructose 6-phosphate + H+ in the cytoplasm. hexokinase (D-fructose:ATP) (EC 2.7.1.1), encoded by YALI0B22308g. Reaction included due to bidirectional BLAST with S. cerevisiae gene, added by getModelFromHomology
- D-glucose 6-phosphate ⇌ D-fructose 6-phosphate in the cytoplasm. glucose-6-phosphate isomerase (EC 5.3.1.9), encoded by YALI0F07711g. PMID 8435847. Reaction included due to orthology and bidirectional BLAST with S. cerevisiae gene, added by getModelFromHomology
- ATP + D-mannose → ADP + D-mannose 6-phosphate + H+ in the cytoplasm. hexokinase (D-mannose:ATP) (EC 2.7.1.1), encoded by YALI0B22308g. Reaction included due to bidirectional BLAST with S. cerevisiae gene, added by getModelFromHomology
- alpha-D-ribose 1-phosphate ⇌ ribose-5-phosphate in the cytoplasm. phosphopentomutase (EC 5.4.2.2, 5.4.2.7), encoded by YALI0E02090g or YALI0E02244g. Reaction included due to orthology and bidirectional BLAST with S. cerevisiae gene, added by getModelFromHomology
- H2O + sucrose → D-fructose + D-glucose in the extracellular. sucrose hydrolyzing enxyme (EC 3.2.1.26), encoded by YALI0E26719g. Reaction included due to orthology and bidirectional BLAST with S. cerevisiae gene, added by getModelFromHomology
- H2O + cellobiose → 2 D-glucose in the cytoplasm. cellobiose glucohydrolase (EC 3.2.1.21), encoded by YALI0F01672g or YALI0D18381g or YALI0B14289g. Reaction included from KEGG
- ATP + D-glucose → ADP + D-glucose 6-phosphate + H+ in the cytoplasm. hexokinase (D-glucose:ATP) (EC 2.7.1.1, 2.7.1.2), encoded by YALI0B22308g or YALI0E15488g. PMID 6394965. Reaction included due to bidirectional BLAST with S. cerevisiae gene, added by getModelFromHomology
- D-glucose 6-phosphate + UDP-D-glucose → alpha,alpha-trehalose 6-phosphate + H+ + UDP in the cytoplasm. alpha,alpha-trehalose-phosphate synthase (UDP-forming) (EC 2.4.1.15, 3.1.3.12), encoded by YALI0E14685g and YALI0D14476g and YALI0E31086g. PMID 21623372. Reaction included due to orthology and bidirectional BLAST with S. cerevisiae gene, added by getModelFromHomology, manual curated grRules
- alpha,alpha-trehalose 6-phosphate + H2O → phosphate + trehalose in the cytoplasm. trehalose-phosphatase (EC 2.4.1.15, 3.1.3.12), encoded by YALI0E14685g and YALI0D14476g and YALI0E31086g. PMID 21623372. Reaction included due to orthology and bidirectional BLAST with S. cerevisiae gene, added by getModelFromHomology, manual curated grRules
- H2O + trehalose → 2 D-glucose in the cytoplasm. alpha,alpha-trehalase (EC 3.2.1.28), encoded by YALI0D15598g. PMID 8764988. Reaction included due to orthology and bidirectional BLAST with S. cerevisiae gene, added by getModelFromHomology
- D-glucose 6-phosphate ⇌ D-glucose 1-phosphate in the cytoplasm. phosphoglucomutase (EC 5.4.2.2), encoded by YALI0E02090g. PMID 18042468, 8119301. Reaction included due to orthology and bidirectional BLAST with S. cerevisiae gene, added by getModelFromHomology
- D-glucose 1-phosphate + H+ + UTP ⇌ diphosphate + UDP-D-glucose in the cytoplasm. UTP-glucose-1-phosphate uridylyltransferase (EC 2.7.7.9), encoded by YALI0A02310g. PMID 7588797. Reaction included due to orthology and bidirectional BLAST with S. cerevisiae gene, added by getModelFromHomology
- UDP-D-glucose [cytoplasm] → (1-3)-beta-D-glucan [cell envelope] + H+ [cytoplasm] + UDP [cytoplasm]. 1,3-beta-glucan synthase (EC 2.4.1.34), encoded by YALI0C01411g or YALI0E21021g. PMID 7649185.
- H2O + UDP-D-glucose → glycogen + H+ + UDP in the cytoplasm. glycogen (starch) synthase (EC 2.4.1.11, 2.4.1.186), encoded by (YALI0C21065g and YALI0F18502g) or (YALI0F08723g and YALI0F18502g). PMID 8900126. Reaction included due to orthology and bidirectional BLAST with S. cerevisiae gene, added by getModelFromHomology, manual curated grRules
- glycogen + H2O → D-glucose in the cytoplasm. glucan 1,4-alpha-glucosidase (EC 2.4.1.25, 3.2.1.33), encoded by YALI0A19074g. PMID 11094287. Reaction included due to orthology and bidirectional BLAST with S. cerevisiae gene, added by getModelFromHomology
- glycogen + phosphate → D-glucose 1-phosphate in the cytoplasm. glycogen phosphorylase (EC 2.4.1.1), encoded by YALI0F04169g. Reaction included due to orthology and bidirectional BLAST with S. cerevisiae gene, added by getModelFromHomology